AGORA2 Helicobacter pylori Hp M4: Tryptophan metabolism
Organism: Helicobacter pylori Hp M4
13 reactions and 20 genes.
Reactions are grouped by the subsystem they have in other AGORA2 strains.

reaction | equation | compartment | EC | gene rule | PMID
Acetyl Coenzyme A C-Acetyltransferase | 2 Acetyl-CoA <-> Acetoacetyl-CoA + CoA | cytoplasm | 2.3.1.9 | DV52_RS04245 or DV52_RS04245 or WP_001006832.1 | -
2-Aminomuconate Reductase | 2-aminomuconate(2-) + H2O + H+ + NADPH -> 2-oxoadipate(2-) + NADP+ + Ammonium | cytoplasm | 1.5.1.- | WP_001169419.1 | -
anthranilate synthase | chorismate + L-glutamine -> anthranilate + L-glutamate + H+ + Pyruvate | cytoplasm | 4.1.3.27 | 992120.3.1546_2.peg or 992120.3.1547_1.peg | -
anthranilate phosphoribosyltransferase | anthranilate + 5-Phospho-alpha-D-ribose 1-diphosphate -> Diphosphate + N-(5-Phospho-D-ribosyl)anthranilate | cytoplasm | 2.4.2.18 | 992120.3.1545_5.peg | -
phosphoribosylanthranilate isomerase | N-(5-Phospho-D-ribosyl)anthranilate <-> 1-(2-Carboxyphenylamino)-1-deoxy-D-ribulose 5-phosphate | cytoplasm | 5.3.1.24 | 992120.3.1544_9_6.peg | -
indole-3-glycerol-phosphate synthase | 1-(2-Carboxyphenylamino)-1-deoxy-D-ribulose 5-phosphate + H+ -> C-(3-Indolyl)-glycerol 3-phosphate + CO2 + H2O | cytoplasm | 4.1.1.48 | 992120.3.1544_9_6.peg | -
tryptophan synthase (indoleglycerol phosphate) | C-(3-Indolyl)-glycerol 3-phosphate + L-serine -> Glyceraldehyde 3-phosphate + H2O + L-tryptophan | cytoplasm | 4.2.1.20 | 992120.3.1542_10.peg or 992120.3.1543_11.peg | -
(1S,2R)-1-C-(indol-3-yl)glycerol 3-phosphate | C-(3-Indolyl)-glycerol 3-phosphate <-> Glyceraldehyde 3-phosphate + Indole | cytoplasm | 4.2.1.20 | (DV52_RS07375 and DV52_RS07370) or DV52_RS01705 | -
tryptophan synthase (indole) | Indole + L-serine -> H2O + L-tryptophan | cytoplasm | 4.2.1.122, 4.2.1.20 | (DV52_RS07375 and DV52_RS07370) or DV52_RS01705 | -
anthranilate synthase 2 | chorismate + Ammonium -> anthranilate + H2O + H+ + Pyruvate | cytoplasm | 4.1.3.27 | DV52_RS07390 and DV52_RS07395 | -
5-(2-Formylethyl)-4,6-dihydroxypicolinate: NADP+ Oxidoreductase | 5-(beta-Formylethyl)-4,6-dihydroxypicolinate + H2O + NADP+ <-> 5-(beta-Carboxyethyl)-4,6-dihydroxypicolinate + 2 H+ + NADPH | cytoplasm | - | DV52_RS06895 or WP_000860875.1 | -
5-(2-Formylethyl)-4,6-dihydroxypicolinate: NAD+ Oxidoreductase | 5-(beta-Formylethyl)-4,6-dihydroxypicolinate + H2O + NAD+ <-> 5-(beta-Carboxyethyl)-4,6-dihydroxypicolinate + 2 H+ + NADH | cytoplasm | - | WP_000860875.1 or DV52_RS06895 | -
Catalase | 2 3-hydroxyanthranilate + 4 O2 -> Cinnavalininate + 2 Hydrogen peroxide + 4 H+ + 2 superoxide | cytoplasm | 1.11.1.6 | DV52_RS05560 or DV52_RS03150 or WP_000247319.1 or WP_000719599.1 | -